One subsystem of Pseudomonas_aeruginosa_RSW15_SEED_model (liaochen1988/Source_code_for_Pseudomonas_Metabolomics_Paper), a genome-scale metabolic model of Pseudomonas aeruginosa: 9 reactions and 28 genes.
The model file names no subsystems; reactions are grouped by the subsystem or pathway that their identifiers have in BiGG, VMH, KEGG or MetaCyc, so a group may be only a fragment of its pathway.

- NAD + CoA + 3-Oxopropanoate <-> NADH + CO2 + Acetyl-CoA in the cytosol_0. 3 Oxopropanoate NAD oxidoreductase decarboxylating CoA acetylating (EC 1.2.1.18, 1.2.1.27), encoded by fig|287.6645.peg.4927 or fig|287.6645.peg.1516.
- H2O + N-Acetyl-beta-alanine <-> Acetate + beta-Alanine in the cytosol_0. N-Acetyl-beta-alanine amidohydrolase (EC 3.5.1.21), encoded by fig|287.6645.peg.1319.
- L-Alanine + 3-Oxopropanoate <-> Pyruvate + beta-Alanine in the cytosol_0. L-Alanine:3-oxopropanoate aminotransferase (EC 2.6.1.18), encoded by fig|287.6645.peg.244 or fig|287.6645.peg.344 or fig|287.6645.peg.6260 or fig|287.6645.peg.146.
- NADH + 2 H+ + beta-Alanine <-> H2O + NAD + 3-Aminopropanal in the cytosol_0. 3 aminopropanal NAD oxidoreductase (EC 1.2.1.-, 1.2.1.19, 1.2.1.3), encoded by fig|287.6645.peg.6258 or fig|287.6645.peg.3479 or fig|287.6645.peg.832 or fig|287.6645.peg.427 or fig|287.6645.peg.1012 or fig|287.6645.peg.1584 or fig|287.6645.peg.242 or fig|287.6645.peg.3628.
- ATP + beta-Alanine + Pantoate -> PPi + AMP + 2 H+ + PAN in the cytosol_0. Pantoate beta alanine ligase AMP forming (EC 6.3.2.1), encoded by fig|287.6645.peg.5535.
- CoA + 2 H+ + Hydracrylic acid <-> H2O + 3-Hydroxypropanoyl-CoA in the cytosol_0. rxn02261 (EC 3.1.2.4), encoded by fig|287.6645.peg.4930.
- 3-Hydroxypropanoyl-CoA <-> H2O + Acrylyl-CoA in the cytosol_0. 3-Hydroxypropionyl-CoA hydro-lyase (EC 4.2.1.116, 4.2.1.17), encoded by (fig|287.6645.peg.2532 or fig|287.6645.peg.5101 or fig|287.6645.peg.4649 or fig|287.6645.peg.1662 or fig|287.6645.peg.3897 or fig|287.6645.peg.2131 or fig|287.6645.peg.2314 or fig|287.6645.peg.6101) or fig|287.6645.peg.1907.
- beta-Alanyl-CoA <-> NH3 + Acrylyl-CoA in the cytosol_0. beta alanyl CoA ammonia lyase acryloyl CoA forming (EC 4.3.1.6), encoded by fig|287.6645.peg.6179.
- L-Aspartate + H+ -> CO2 + beta-Alanine in the cytosol_0. L aspartate 1 carboxy lyase beta alanine forming (EC 4.1.1.11, 4.1.1.15), encoded by fig|287.6645.peg.5536.

Subsystem: beta-Alanine metabolism